AGORA2 Staphylococcus aureus M0240: Starch and sucrose metabolism
Organism: Staphylococcus aureus M0240
5 reactions and 3 genes.

reaction | equation | compartment | EC | gene rule | PMID
beta-fructofuranosidase | H2O + Sucrose 6-phosphate -> D-Fructose + D-Glucose 6-phosphate | cytosol | 3.2.1.26 | - | -
Alpha-Glucosidase | H2O + Maltose -> 2 D-glucose | cytosol | 3.2.1.20 | B956_RS14845 | -
maltose-6-phosphate hydrolase | H2O + Maltose 6-phosphate -> D-Glucose 6-phosphate + D-glucose | cytosol | 3.2.1.122 | - | -
maltose O-acetyltransferase | Acetyl-CoA + Maltose <-> Acetyl-maltose + CoA | cytosol | 2.3.1.79 | B956_RS06570 | -
trehalose-6-phosphate hydrolase | H2O + alpha,alpha-Trehalose 6-phosphate -> D-Glucose 6-phosphate + D-glucose | cytosol | 3.2.1.93 | B956_RS09535 | -